Sulfur cycle - Chlorobaculum limnaeum
KEGG pathway clz01320
Organism: Chlorobaculum limnaeum (Prokaryotes > Bacteria > Chlorobiota > Chlorobaculum)
Derived from the reference map by orthology, which does not show that the pathway is active here.
Class: Pathway map

[Dissimilatory sulfate reduction, sulfate => H2S (module M00596, complete in this genome)]
Step 1: Sulfate => Adenylyl sulfate. ATP + Sulfate <=> Diphosphate + Adenylyl sulfate (R00529, EC 2.7.7.4). Catalysed by sulfate adenylyltransferase: BIU88_06795.
Step 2: Adenylyl sulfate => Sulfite. AMP + Sulfite + FAD <=> Adenylyl sulfate + FADH2 (R08553, EC 1.8.99.2). Catalysed by adenylylsulfate reductase, subunit A: BIU88_06785; adenylylsulfate reductase, subunit B: BIU88_06790.
Step 3: Sulfite => Protein-trisulfide. Protein-trisulfide + NAD+ + 3 H2O <=> Protein dithiol + Sulfite + NADH + H+ (R00861, EC 1.8.1.22). Catalysed by dissimilatory sulfite reductase alpha subunit: BIU88_06840; dissimilatory sulfite reductase beta subunit: BIU88_06835, BIU88_11280; dissimilatory sulfite reductase flavoprotein subunit: BIU88_06830, BIU88_11275.
Step 4: Protein-trisulfide => Hydrogen sulfide. Hydrogen sulfide + Protein dithiol + 2 p-Benzoquinone <=> Protein-trisulfide + 2 Hydroquinone (R13227, EC 1.8.5.10). Catalysed by [DsrC]-trisulfide reductase subunit M: BIU88_11260; [DsrC]-trisulfide reductase subunit K: BIU88_11255; [DsrC]-trisulfide reductase subunit J: BIU88_11250; [DsrC]-trisulfide reductase subunit O: BIU88_11245; [DsrC]-trisulfide reductase subunit P: BIU88_11240.

[Further reactions]
  Thiosulfate => Sulfate. Thiosulfate + 5 H2O + 8 Ferricytochrome c <=> 2 Sulfate + 8 Ferrocytochrome c + 10 H+ (R10151). Catalysed by L-cysteine S-thiosulfotransferase: BIU88_05985; L-cysteine S-thiosulfotransferase: BIU88_06000; S-sulfosulfanyl-L-cysteine sulfohydrolase: BIU88_05975; sulfur-oxidizing protein SoxY: BIU88_05995; sulfur-oxidizing protein SoxZ: BIU88_05990.
  Hydrogen sulfide => Sulfur. Hydrogen sulfide + 2 Ferricytochrome c <=> Sulfur + 2 Ferrocytochrome c + 2 H+ (R09499, EC 1.8.2.3). Catalysed by sulfide dehydrogenase [flavocytochrome c] flavoprotein chain: BIU88_06005, BIU88_11150; cytochrome subunit of sulfide dehydrogenase: BIU88_11145.
  Hydrogen sulfide => L-Cysteine. O-Acetyl-L-serine + Hydrogen sulfide <=> L-Cysteine + Acetate (R00897, EC 2.5.1.47). Catalysed by cysteine synthase: BIU88_07645.

[Other genes on the map]
  BIU88_05145: DoxX family protein [K16937; EC 1.8.5.2]

[Modules complete in this genome]
  Cysteine biosynthesis, serine => cysteine (M00021)
  Sulfur oxidation, SOX system, thiosulfate => sulfate (M00595)
  Dissimilatory sulfate reduction, sulfate => H2S (M00596)
  Sulfide oxidation, sulfide => sulfur (M00985)
